Path2Models BMID000000141069: One carbon pool by folate
Organism: Salmonella enterica subsp. arizonae serovar 62:z4,z23:- str. RSK2980
26 reactions and 24 genes.
The model assigns no subsystems; reactions are grouped by the KEGG pathway of their KEGG reaction, so a group may be only a fragment of its pathway. Arrows are two-way because the pipeline did not curate directions.

- (6R)-5,10-methylenetetrahydrofolate + dUMP <-> dTMP + dihydrofolate(2-) in the intracellular. 5,10-Methylenetetrahydrofolate:dUMP C-methyltransferase (EC 2.1.1.45), encoded by SARI_04659 or MetaCyc_GH9O_3723_MONOMER.
- H(+) + NADH(2-) + dihydrofolate(2-) <-> (6S)-5,6,7,8-tetrahydrofolate + NAD(+) in the intracellular. 5,6,7,8-tetrahydrofolate:NAD+ oxidoreductase (EC 1.5.1.3), encoded by SARI_02917.
- H(+) + NADH(2-) + folate <-> dihydrofolate(2-) + NAD(+) in the intracellular. dihydrofolate:NAD+ oxidoreductase (EC 1.5.1.3), encoded by SARI_02917.
- H(+) + dihydrofolate(2-) + NADPH <-> NADP(+) + (6S)-5,6,7,8-tetrahydrofolate in the intracellular. 5,6,7,8-tetrahydrofolate:NADP+ oxidoreductase (EC 1.5.1.3), encoded by SARI_02917 or MetaCyc_GH9O_111_MONOMER.
- H(+) + NADPH + folate <-> dihydrofolate(2-) + NADP(+) in the intracellular. dihydrofolate:NADP+ oxidoreductase (EC 1.5.1.3), encoded by SARI_02917.
- H(+) + (6R)-5,10-methylenetetrahydrofolate + NADPH <-> 5-methyltetrahydrofolate(2-) + NADP(+) in the intracellular. 5-methyltetrahydrofolate:NADP+ oxidoreductase (EC 1.5.1.20, 1.7.99.5), encoded by SARI_03551.
- L-methionine zwitterion + (6S)-5,6,7,8-tetrahydrofolate <-> homocysteine zwitterion + 5-methyltetrahydrofolate(2-) in the intracellular. 5-Methyltetrahydrofolate:L-homocysteine S-methyltransferase (EC 2.1.1.13, 2.1.1.14), encoded by SARI_03468 or SARI_03692 or MetaCyc_GH9O_5171_MONOMER.
- H(+) + NADH(2-) + (6R)-5,10-methylenetetrahydrofolate <-> 5-methyltetrahydrofolate(2-) + NAD(+) in the intracellular. 5-methyltetrahydrofolate:NAD+ oxidoreductase (EC 1.5.1.20), encoded by SARI_03551 or MetaCyc_GH9O_5077_MONOMER.
- 2 H(+) + 2 reduced ferredoxin + (6R)-5,10-methylenetetrahydrofolate <-> 2 oxidized ferredoxin + 5-methyltetrahydrofolate(2-) in the intracellular. 5-methyltetrahydrofolate:ferredoxin oxidoreductase (EC 1.5.7.1), encoded by SARI_03551 or MetaCyc_GH9O_5077_MONOMER.
- H(+) + 5-methyltetrahydrofolate(2-) + dimethyl sulfide <-> trimethylsulfonium + (6S)-5,6,7,8-tetrahydrofolate in the intracellular. Trimethylsulfonium:tetrahydrofolate N-methyltransferase (EC 2.1.1.19), no gene assigned.
- H(+) + N(2)-formyl-N(1)-(5-phospho-D-ribosyl)glycinamide(2-) + (6S)-5,6,7,8-tetrahydrofolate <-> 10-formyltetrahydrofolate(2-) + N(1)-(5-phospho-D-ribosyl)glycinamide(1-) in the intracellular. 10-Formyltetrahydrofolate:5'-phosphoribosylglycinamide formyltransferase (EC 2.1.2.2), encoded by SARI_00380 or SARI_01063 or SARI_03481 or MetaCyc_GH9O_442_MONOMER.
- 10-formyltetrahydrofolate(2-) + 5-amino-1-(5-phospho-D-ribosyl)imidazole-4-carboxamide(2-) <-> 5-formamido-1-(5-phospho-D-ribosyl)imidazole-4-carboxamide(2-) + (6S)-5,6,7,8-tetrahydrofolate in the intracellular. 10-Formyltetrahydrofolate:5'-phosphoribosyl-5-amino-4-imidazolecarboxamide formyltransferase (EC 2.1.2.3), encoded by SARI_03481 or SARI_00380 or SARI_01063 or MetaCyc_GH9O_5155_MONOMER.
- (6R)-5,10-methylenetetrahydrofolate + H2O + glycine <-> L-serine + (6S)-5,6,7,8-tetrahydrofolate in the intracellular. 5,10-Methylenetetrahydrofolate:glycine hydroxymethyltransferase (EC 2.1.2.1), encoded by SARI_00322 or SARI_04596 or MetaCyc_GH9O_373_MONOMER or MetaCyc_GH9O_2587_MONOMER.
- NH4(+) + dihydrolipoylprotein + (6R)-5,10-methylenetetrahydrofolate <-> (6S)-5,6,7,8-tetrahydrofolate + S(8)-aminomethyldihydrolipoylprotein in the intracellular. S-aminomethyldihydrolipoylprotein:(6S)-tetrahydrofolate aminomethyltransferase (ammonia-forming) (EC 2.1.2.10), encoded by SARI_04596 or SARI_00322.
- H2O + 10-formyltetrahydrofolate(2-) <-> H(+) + formate + (6S)-5,6,7,8-tetrahydrofolate in the intracellular. 10-Formyltetrahydrofolate amidohydrolase (EC 3.5.1.10), encoded by SARI_01197 or MetaCyc_GH9O_1482_MONOMER.
- ATP + formate + (6S)-5,6,7,8-tetrahydrofolate <-> 10-formyltetrahydrofolate(2-) + ADP + phosphate in the intracellular. Formate:tetrahydrofolate ligase (ADP-forming) (EC 3.5.4.9, 6.3.4.3), encoded by SARI_00380 or SARI_01063 or SARI_03481 or MetaCyc_GH9O_3015_MONOMER.
- H2O + (6R)-5,10-methenyltetrahydrofolate <-> H(+) + 10-formyltetrahydrofolate(2-) in the intracellular. 5,10-Methenyltetrahydrofolate 5-hydrolase (decyclizing) (EC 3.5.4.9, 6.3.4.3), encoded by SARI_02412 or MetaCyc_GH9O_3015_MONOMER.
- (6S)-5,6,7,8-tetrahydrofolate + N-formylmethionyl-tRNA(fMet) <-> 10-formyltetrahydrofolate(2-) + Met-tRNA(Met) in the intracellular. 10-Formyltetrahydrofolate:L-methionyl-tRNA N-formyltransferase (EC 2.1.2.9), encoded by SARI_04220.
- H2O + N(1)-(5-phospho-D-ribosyl)glycinamide(1-) + (6R)-5,10-methenyltetrahydrofolate <-> 2 H(+) + N(2)-formyl-N(1)-(5-phospho-D-ribosyl)glycinamide(2-) + (6S)-5,6,7,8-tetrahydrofolate in the intracellular. R04326 (EC 2.1.2.2), encoded by SARI_00380 or SARI_01063.
- 2 H(+) + 2 NADH(2-) + folate <-> (6S)-5,6,7,8-tetrahydrofolate + 2 NAD(+) in the intracellular. 5,6,7,8-tetrahydrofolate:NAD+ oxidoreductase (EC 1.5.1.3), encoded by SARI_02917.
- (6R)-5,10-methylenetetrahydrofolate + NAD(+) <-> NADH(2-) + (6R)-5,10-methenyltetrahydrofolate in the intracellular. 5,10-methylenetetrahydrofolate:NAD+ oxidoreductase (EC 1.5.1.15, 1.5.1.5), encoded by SARI_02412 or MetaCyc_GH9O_3015_MONOMER.
- (6R)-5,10-methylenetetrahydrofolate + NADP(+) <-> (6R)-5,10-methenyltetrahydrofolate + NADPH in the intracellular. 5,10-methylenetetrahydrofolate:NADP+ oxidoreductase (EC 1.5.1.5), encoded by SARI_02412 or MetaCyc_GH9O_3015_MONOMER.
- H2O + (6R)-5,10-methenyltetrahydrofolate <-> H(+) + 5-Formyltetrahydrofolate in the intracellular. S-Aminomethyldihydrolipoylprotein:(6S)-tetrahydrofolate aminomethyltransferase (ammonia-forming) (EC 2.1.2.10), encoded by SARI_04596.
- 2 H(+) + 2 NADPH + folate <-> 2 NADP(+) + (6S)-5,6,7,8-tetrahydrofolate in the intracellular. 5,6,7,8-tetrahydrofolate:NADP+ oxidoreductase (EC 1.5.1.3), encoded by SARI_02917.
- L-glutamate + 5-formimidoyltetrahydrofolate(2-) <-> N-formimidoyl-L-glutamate(1-) + (6S)-5,6,7,8-tetrahydrofolate in the intracellular. 5-Formiminotetrahydrofolate:L-glutamate N-formiminotransferase (EC 2.1.2.5, 4.3.1.4), encoded by SARI_02138.
- D-alanine zwitterion + (6R)-5,10-methylenetetrahydrofolate + H2O <-> 2-methylserine zwitterion + (6S)-5,6,7,8-tetrahydrofolate in the intracellular. 5,10-Methylenetetrahydrofolate:D-alanine 2-hydroxymethyltransferase (EC 2.1.2.7), encoded by SARI_00322 or SARI_04596.

Genes: SARI_00380, SARI_01063, SARI_03481, MetaCyc_GH9O_442_MONOMER, MetaCyc_GH9O_5155_MONOMER, SARI_04659, MetaCyc_GH9O_3723_MONOMER, SARI_00322, SARI_04596, MetaCyc_GH9O_373_MONOMER, MetaCyc_GH9O_2587_MONOMER, SARI_03468, SARI_03692, MetaCyc_GH9O_5171_MONOMER, SARI_01197, MetaCyc_GH9O_1482_MONOMER, SARI_02917, MetaCyc_GH9O_111_MONOMER, SARI_03551, MetaCyc_GH9O_5077_MONOMER, SARI_02412, MetaCyc_GH9O_3015_MONOMER, SARI_04220, SARI_02138